One subsystem of AGORA2 Escherichia coli KTE93, a genome-scale metabolic model of Escherichia coli KTE93, version 2.01: 5 reactions and 6 genes.

1. 6-phospho-3-hexuloisomerase, EC 5.3.1.27
   D-arabino-6-Phospho-hex-3-ulose <=> D-Fructose 6-phosphate  (cytosol)
   Genes: WP_000339041.1 or (WP_001149592.1 or A1WE_RS03925)
   MetaNetX MNXR85335

2. alpha,beta-Dihydroxyethyl-TPP:formaldehyde glycolaldehydetransferase
   alpha,beta-Dihydroxyethyl-ThDP + formaldehyde <=> glycerone + H+ + Thiamine diphosphate  (cytosol)
   Genes: WP_000006816.1

3. D-Xylulose-5-phosphate:formaldehyde glycolaldehydetransferase
   formaldehyde + D-xylulose 5-phosphate(2-) <=> glycerone + Glyceraldehyde 3-phosphate  (cytosol)
   Genes: WP_000006816.1

4. formaldehyde dehydrogenase, EC 1.1.1, 1.1.1.284
   hydroxymethylglutathione + NAD+ <=> S-formylglutathionate(1-) + H+ + NADH  (cytosol)
   Genes: WP_000842109.1 or A1WE_RS20830
   MetaNetX MNXR2062

5. S-(hydroxymethyl)glutathione:NADP+ oxidoreductase, EC 1.1.1.284
   S-(hydroxymethyl)glutathione(1-) + NADP+ <=> S-formylglutathionate(1-) + H+ + NADPH  (cytosol)
   Genes: WP_000842109.1 or A1WE_RS20830
   MetaNetX MNXR8605

Subsystem: Methane metabolism